Cardiolipin Biosynthesis CL(16:0/i-16:0/i-16:0/19:0) (SMP0282970)

Organism: Mus musculus
Category: Metabolite Pathway / Metabolic

Description
Cardiolipin (CL) is an important component of the inner mitochondrial membrane where it constitutes about 20% of the total lipid composition. It is essential for the optimal function of numerous enzymes that are involved in mitochondrial energy metabolism (Wikipedia). Cardiolipin biosynthesis occurs mainly in the mitochondria, but there also exists an alternative synthesis route for CDP-diacylglycerol that takes place in the endoplasmic reticulum. This second route may supplement this pathway. All membrane-localized enzymes are coloured dark green in the image. First, dihydroxyacetone phosphate (or glycerone phosphate) from glycolysis is used by the cytosolic enzyme glycerol-3-phosphate dehydrogenase [NAD(+)] to synthesize sn-glycerol 3-phosphate. Second, the mitochondrial outer membrane enzyme glycerol-3-phosphate acyltransferase esterifies an acyl-group to the sn-1 position of sn-glycerol 3-phosphate to form 1-acyl-sn-glycerol 3-phosphate (lysophosphatidic acid or LPA). Third, the enzyme 1-acyl-sn-glycerol-3-phosphate acyltransferase converts LPA into phosphatidic acid (PA or 1,2-diacyl-sn-glycerol 3-phosphate) by esterifying an acyl-group to the sn-2 position of the glycerol backbone. PA is then transferred to the inner mitochondrial membrane to continue cardiolipin synthesis. Fourth, magnesium-dependent phosphatidate cytidylyltransferase catalyzes the conversion of PA into CDP-diacylglycerol. Fifth, CDP-diacylglycerol--glycerol-3-phosphate 3-phosphatidyltransferase synthesizes phosphatidylglycerophosphate (PGP). Sixth, phosphatidylglycerophosphatase and protein-tyrosine phosphatase dephosphorylates PGP to form phosphatidylglycerol (PG). Last, cardiolipin synthase catalyzes the synthesis of cardiolipin by transferring a phosphatidyl group from a second CDP-diacylglycerol to PG. It requires a divalent metal cation cofactor.

References
PMID 3027100, PMID 3755721, PMID 3015943, PMID 1721057, PMID 16682971, PMID 16141072